One subsystem of AGORA2 Staphylococcus aureus subsp aureus CIG290, a genome-scale metabolic model of Staphylococcus aureus subsp aureus CIG290, version 2.01: 7 reactions and 9 genes.

- Formate + NAD+ => CO2 + NADH in the cytosol. Formate Dehydrogenase (EC 1.2.1.2), encoded by DH59_RS05495 or DH59_RS08095 or DH59_RS05360. Rhea 15988; KEGG R00519; MetaNetX MNXR99475.
- CO2 + glycolaldehyde => H+ + 3-hydroxypyruvate in the cytosol. Glycoaldehyde:CO2 ligase (EC 4.1.1.40), no gene assigned. MetaNetX MNXR3013.
- Oxidized ferredoxin + 2 L-glutamate <=> 2-Oxoglutarate + Reduced ferredoxin + L-glutamine in the cytosol. glu-L[c]:ferredoxin oxidoreductase (transaminating) (EC 1.4.7.1), encoded by 931451.3.349_5.peg. MetaNetX MNXR35431.
- glyoxylate + H2O + NAD+ => 2 H+ + NADH + oxalate(2-) in the cytosol. Glyoxylate Oxidase, encoded by DH59_RS16680 or DH59_RS17550. MetaNetX MNXR100304.
- glyoxylate + H+ + NADH => glycolate + NAD+ in the cytosol. Glycolate dehydrogenase (NAD) (EC 1.1.1.26), encoded by (DH59_RS05475 or DH59_RS11385) and (DH59_RS05475 or DH59_RS11385). MetaNetX MNXR2759.
- glyoxylate + H+ + NADPH => glycolate + NADP+ in the cytosol. Glycolate Dehydrogenase (NADP) (EC 1.1.1.79), encoded by (DH59_RS11385 or DH59_RS05475) and (DH59_RS05475 or DH59_RS11385). Rhea 10995; KEGG R00465; MetaNetX MNXR100332.
- 2-phosphonatoglycolate(3-) + H2O => glycolate + phosphate in the cytosol. Phosphoglycolate Phosphatase (EC 3.1.3.18), encoded by DH59_RS05545. MetaNetX MNXR4193.

Subsystem: Glyoxylate and dicarboxylate metabolism